Nonribosomal peptide structures - Bifidobacterium bifidum BGN4
KEGG pathway bbf01054
Organism: Bifidobacterium bifidum BGN4 (Prokaryotes > Bacteria > Actinomycetota > Bifidobacterium)
Derived from the reference map by orthology, which does not show that the pathway is active here.
Class: Metabolism > Metabolism of terpenoids and polyketides

## Genes
* racD (BBB_0557): aspartate racemase [K01779; EC 5.1.1.13]
